GCA_000026225.1 (dienerlab/2026_strain_course): glycogen biosynthesis III (from alpha-maltose 1-phosphate)
Organism: an organism or community that the file does not name
16 reactions and 7 genes.

1. alpha-D-Glucose 1-phosphate 1,6-phosphomutase, EC 5.4.2.2
   Glucose-1-phosphate ⇌ D-glucose-6-phosphate  (cytosol)
   Genes: CU928158_2_2005 or CU928158_2_2024 or CU928158_2_2298

2. D-Ribose 1,5-phosphomutase, EC 5.4.2.2
   Ribose 1-phosphate ⇌ ribose-5-phosphate  (cytosol)
   Genes: CU928158_2_2005 or CU928158_2_2024 or CU928158_2_2298 or CU928158_2_4241

3. Maltose alpha-D-glucosylmutase, EC 5.4.99.16
   Maltose ⇌ TRHL  (cytosol)
   Genes: CU928158_2_4089

4. Maltose alpha-D-glucosylmutase, EC 5.4.99.16
   alpha-Maltose ⇌ TRHL  (cytosol)
   Genes: CU928158_2_4089

5. Maltose alpha-D-glucosylmutase, EC 5.4.99.16
   beta-Maltose ⇌ TRHL  (cytosol)
   Genes: CU928158_2_4089

6. Trehalose-6-phosphate phosphohydrolase, EC 3.1.3.12
   H2O + Trehalose 6-phosphate → Phosphate + TRHL  (cytosol)
   Genes: CU928158_2_1049

7. alpha-D-Hexose 1-phosphate 1,6-phosphomutase, EC 5.4.2.2
   alpha-D-Hexose 1-phosphate ⇌ alpha-D-Hexose 6-phosphate  (cytosol)
   Genes: CU928158_2_2005 or CU928158_2_2024 or CU928158_2_2298

8. 1,4-alpha-glucan branching enzyme (glycogen -> bglycogen), EC 2.4.1.18
   branching glycogen → Glycogen  (cytosol)
   Genes: CU928158_2_3239

9. 1,4-alpha-glucan branching enzyme, EC 2.4.1.18
   Amylose ⇌ Glycogen  (cytosol)
   Genes: CU928158_2_3239

10. alpha-D-glucose 1,6-phosphomutase, EC 5.4.2.2
   Glucose-1-phosphate ⇌ beta-D-Glucose 6-phosphate  (cytosol)
   Genes: CU928158_2_2005 or CU928158_2_2024 or CU928158_2_2298

11. D-Ribose 1,5-phosphomutase, EC 5.4.2.2
   Ribose 1-phosphate ⇌ alpha-D-Ribose 5-phosphate  (cytosol)
   Genes: CU928158_2_2005 or CU928158_2_2024 or CU928158_2_2298 or CU928158_2_4241

12. 6-O-mycolyl-trehalose-6-phosphatase, EC 3.1.3.12
   H2O + 6-O-mycolyl-trehalose-6-phosphate-c0 → Phosphate + alpha,alpha'-Trehalose 6-mycolate  (cytosol)
   Genes: CU928158_2_1049

13. 6-O-cis-methoxy-mycolyl-trehalose-6-phosphatase, EC 3.1.3.12
   H2O + 6-O-cis-methoxy-mycolyl-trehalose 6-phosphate → Phosphate + trehalose-cis-methoxy-mono-mycolate  (cytosol)
   Genes: CU928158_2_1049

14. 6-O-trans-methoxy-mycolyl-trehalose-6-phosphatase, EC 3.1.3.12
   H2O + 6-O-trans-methoxy-mycolyl-trehalose 6-phosphate → Phosphate + trehalose-trans-methoxy-mono-mycolate  (cytosol)
   Genes: CU928158_2_1049

15. 6-O-cis-keto-mycolyl-trehalose-6-phosphatase, EC 3.1.3.12
   H2O + 6-O-cis-keto-mycolyl-trehalose 6-phosphate → Phosphate + trehalose-cis-keto-mono-mycolate  (cytosol)
   Genes: CU928158_2_1049

16. 6-O-trans-keto-mycolyl-trehalose-6-phosphatase, EC 3.1.3.12
   H2O + 6-O-trans-keto-mycolyl-trehalose 6-phosphate → Phosphate + trehalose-trans-keto-mono-mycolate  (cytosol)
   Genes: CU928158_2_1049

Genes: CU928158_2_2005, CU928158_2_2024, CU928158_2_2298, CU928158_2_4241, CU928158_2_4089, CU928158_2_1049, CU928158_2_3239